Oxidative phosphorylation in Homo sapiens
Subsystem of blankName (QuantitativeBiology/ai-hackathon-humangem), a genome-scale metabolic model of Homo sapiens. It holds 10 reactions and 106 genes.

1. diphosphate phosphohydrolase, EC 3.6.1.1
   H2O + PPi => H+ + 2 Pi  (endoplasmic reticulum)
   Genes: LHPP or PPA2 or PRUNE1 or PPA1
   Evidence: PMID 10542310, 16300924
   Rhea 24577, 24576; KEGG R00004; MetaNetX MNXR100808

2. diphosphate phosphohydrolase, EC 3.6.1.1
   H2O + PPi => H+ + 2 Pi  (cytosol)
   Genes: LHPP or PPA2 or PRUNE1 or PPA1
   Evidence: PMID 10542310, 16300924
   Rhea 24577, 24576; KEGG R00004; MetaNetX MNXR100808

3. diphosphate phosphohydrolase, EC 3.6.1.1
   H2O + PPi => H+ + 2 Pi  (peroxisome)
   Genes: LHPP or PPA2 or PRUNE1 or PPA1
   Evidence: PMID 10542310, 16300924
   Rhea 24577, 24576; KEGG R00004; MetaNetX MNXR100808

4. MAR06911, EC 1.5.5.1
   FADH2 + ubiquinone <=> FAD + ubiquinol  (mitochondria)
   Genes: ETFA or ETFB or ETFDH or PRODH or PRODH2 or GPD2 or DHODH or CHDH
   Evidence: PMID 34428349

5. diphosphate phosphohydrolase, EC 3.6.1.1
   H2O + PPi => H+ + 2 Pi  (mitochondria)
   Genes: LHPP or PPA2 or PRUNE1 or PPA1
   Evidence: PMID 10542310, 16300924
   Rhea 24577, 24576; KEGG R00004; MetaNetX MNXR100808

6. ATP phosphohydrolase, EC 3.6.1.3, 3.6.1.5, 3.6.3.1, 3.6.3.10, 3.6.3.14, 3.6.3.8, 3.6.3.9, 3.6.4.3, 3.6.4.4, 3.6.4.6, 3.6.4.12, 3.6.4.13
   ADP [mitochondria] + Pi [mitochondria] + 3 H+ [inner mitochondria] => ATP [mitochondria] + 2 H+ [mitochondria] + H2O [mitochondria]
   Genes: ATP5F1D and ATP5F1B and ATP5PB and ATP5F1E and ATP5MC2 and ATP5F1A and ATP5MC3 and ATP5PF and ATP5MJ and ATP5MC1 and ATP5F1C and ATP5MG and ATP5PD and ATP5ME and ATP5MK and MT-ATP6 and MT-ATP8 and ATP5MF and ATP5PO and ATP5MGL and ATP5F1EP2
   Evidence: PMID 2687158
   Rhea 13065; KEGG R00086; MetaNetX MNXR96131, MNXR96136

7. NADH:ubiquinone oxidoreductase, EC 1.6.5.3
   5 H+ [mitochondria] + NADH [mitochondria] + ubiquinone [mitochondria] => NAD+ [mitochondria] + ubiquinol [mitochondria] + 4 H+ [inner mitochondria]
   Genes: NDUFAB1 and NDUFS1 and NDUFB4 and NDUFB2 and NDUFB7 and NDUFC1 and NDUFS8 and NDUFS7 and NDUFB3 and NDUFA8 and NDUFA1 and NDUFA5 and NDUFA10 and NDUFA2 and NDUFB5 and NDUFA9 and NDUFB10 and NDUFS6 and NDUFB11 and NDUFB9 and NDUFC2 and NDUFS2 and NDUFV3 and NDUFS4 and NDUFB6 and NDUFB8 and NDUFV1 and NDUFS5 and NDUFA3 and NDUFA11 and NDUFV2 and NDUFB1 and NDUFA12 and NDUFA6 and NDUFA13 and COXFA4 and MT-ND6 and MT-ND2 and MT-ND5 and MT-ND3 and MT-ND4 and MT-ND1 and MT-ND4L and NDUFS3 and NDUFA7
   Evidence: PMID 27626371, 12611891
   Rhea 23152; KEGG R02163; MetaNetX MNXR101870

8. ferrocytochrome-c:oxygen oxidoreductase, EC 1.9.3.1
   4 ferrocytochrome C [mitochondria] + 8 H+ [mitochondria] + O2 [mitochondria] => 4 ferricytochrome C [mitochondria] + 2 H2O [mitochondria] + 4 H+ [inner mitochondria]
   Genes: MT-CO1 and MT-CO2 and MT-CO3 and (COX4I1 or COX4I2) and COX5A and COX5B and (COX6A1 or COX6A2) and (COX6B1 or COX6B2) and COX6C and (COX7A1 or COX7A2) and COX7B and COX7B2 and COX7C and COX8A and COXFA4
   Evidence: PMID 3030416
   Rhea 11436; KEGG R00081; MetaNetX MNXR106380

9. MAR06918, EC 1.10.2.2
   2 ferricytochrome C [mitochondria] + 2 H+ [mitochondria] + ubiquinol [mitochondria] => 2 ferrocytochrome C [mitochondria] + ubiquinone [mitochondria] + 4 H+ [inner mitochondria]
   Genes: UQCRC1 and UQCR11 and UQCRC2 and UQCRB and UQCRQ and UQCRFS1 and UQCRH and CYC1 and UQCR10 and MT-CYB
   Evidence: PMID 459885
   Rhea 11484; KEGG R02161; MetaNetX MNXR107339

10. CYOOm3i
   4 ferrocytochrome C [mitochondria] + 7.92 H+ [mitochondria] + O2 [mitochondria] => 4 ferricytochrome C [mitochondria] + 1.96 H2O [mitochondria] + 0.02 O2- [mitochondria] + 4 H+ [inner mitochondria]
   Genes: MT-CO1 and MT-CO2 and MT-CO3 and (COX4I1 or COX4I2) and COX5A and COX5B and (COX6A1 or COX6A2) and (COX6B1 or COX6B2) and COX6C and (COX7A1 or COX7A2) and COX7B and COX7B2 and COX7C and COX8A and COXFA4
   Note: This is ROS version of Complex IV, and blocked by default Closed in the default model.